Unassigned in Streptococcus mutans OMZ175
Subsystem of AGORA2 Streptococcus mutans OMZ175, a genome-scale metabolic model of Streptococcus mutans OMZ175, version 2.01. It holds 4 reactions and 9 genes.

- H+ + Oxaloacetate → CO2 + Pyruvate in the cytosol. Oxaloacetate Decarboxylase (EC 1.1.1.38, 1.1.1.40, 4.1.1.-, 4.1.1.3), encoded by SMU109_RS00900 or SMU109_RS00930 or SMU109_RS00925 or (SMU109_RS08840 or WP_050557111.1).
- ATP + D-glycerate → 3-Phospho-D-glycerate + ADP + H+ in the cytosol. ATP:(R)-Glycerate 3-Phosphotransferase Ec:2.7.1.31, encoded by (SMU109_RS08295 or WP_002270046.1) or SMU109_RS08920.
- Isocitrate + NADP+ ⇌ oxalatosuccinate(3-) + H+ + NADPH in the cytosol. Isocitrate:NADP+ Oxidoreductase (Decarboxylating) Ec:1.1.1.42, encoded by SMU109_RS04680.
- oxalatosuccinate(3-) + H+ → 2-Oxoglutarate + CO2 in the cytosol. Oxalosuccinate:NADP+ Oxidoreductase (Decarboxylating) Ec:1.1.1.42, encoded by SMU109_RS04680.

Genes: SMU109_RS00900, SMU109_RS00930, SMU109_RS00925, SMU109_RS08840, WP_050557111.1, SMU109_RS04680, SMU109_RS08295, WP_002270046.1, SMU109_RS08920